One subsystem of KG3 (YunliEricHsieh/IMIC), a genome-scale metabolic model of an organism or community that the file does not name: 3 reactions and 2 genes.
The model file names no subsystems; reactions are grouped by the subsystem or pathway that their identifiers have in BiGG, VMH, KEGG or MetaCyc, so a group may be only a fragment of its pathway.

reaction | equation | compartment | EC | gene rule | PMID
fumarate reductase | Fumarate + 2-Demethylmenaquinol 8 <=> Succinate + 2-Demethylmenaquinone 8 | cytosol | 1.3.99.1 | gene-HLX45_11535 | -
fumarate reductase | Fumarate + Menaquinol 8 <=> Succinate + Menaquinone 8 | cytosol | 1.3.99.1 | gene-HLX45_11535 | -
Malate dehydrogenase (menaquinone 8 as acceptor) | L-Malate + Menaquinone 8 => Oxaloacetate + Menaquinol 8 | cytosol | 1.1.99.16 | gene-HLX45_13705 | -

Genes: gene-HLX45_11535, gene-HLX45_13705

Subsystem: Citric Acid Cycle